Nitrogen metabolism in Ochrobactrum anthropi ATCC 49188
Subsystem of AGORA 1.03 Ochrobactrum anthropi ATCC 49188, a genome-scale metabolic model of Ochrobactrum anthropi ATCC 49188. It holds 9 reactions and 21 genes.

1. Nitrogen:(NAD) oxidoreductase (N2O-forming) (N2OFO)
   proton + Nitrous oxide + Nicotinamide adenine dinucleotide - reduced => Water + Nitrogen + Nicotinamide adenine dinucleotide  (cytosol)
   Genes: g.1468.peg.3097

2. NO-forming nitrite reductase, copper containing (Menaquinol) (NO2rDmq)
   2 proton [extracellular space] + Menaquinol 8 [cytosol] + 2 Nitrite [extracellular space] => 2 Water [extracellular space] + Menaquinone 8 [cytosol] + 2 Nitric oxide [extracellular space]
   Genes: 439375.7.peg.1158 and 439375.7.peg.4554

3. Nitric oxide reductase (Menaquinol) (NOr1mq)
   2 Nitric oxide [extracellular space] + Ubiquinol-8 [cytosol] => Water [extracellular space] + Nitrous oxide [extracellular space] + Ubiquinone-8 [cytosol]
   Genes: 439375.7.peg.4562 and 439375.7.peg.4563 and 439375.7.peg.4564 and 439375.7.peg.4565

4. Nitrous-oxide reductase (Menaquinol) (N2Ormq)
   Nitrous oxide [extracellular space] + Ubiquinol-8 [cytosol] => Water [extracellular space] + Nitrogen [extracellular space] + Ubiquinone-8 [cytosol]
   Genes: 439375.7.peg.4516 and 439375.7.peg.4517 and 439375.7.peg.4518 and 439375.7.peg.4519 and 439375.7.peg.4520 and 439375.7.peg.4521

5. NO-forming nitrite reductase, copper containing (Ubiquinol) (NO2rDuq)
   2 proton [extracellular space] + 2 Nitrite [extracellular space] + Ubiquinol-8 [cytosol] => 2 Water [extracellular space] + 2 Nitric oxide [extracellular space] + Ubiquinone-8 [cytosol]
   Genes: 439375.7.peg.1158 and 439375.7.peg.4554

6. Nitrate reductase (Ubiquinol-8) (NO3R1)
   2 proton [cytosol] + Nitrate [cytosol] + Ubiquinol-8 [cytosol] => Water [cytosol] + 2 proton [extracellular space] + Nitrite [cytosol] + Ubiquinone-8 [cytosol]
   Genes: 439375.7.peg.3036 and 439375.7.peg.3037 and 439375.7.peg.3038 and 439375.7.peg.3039 and 439375.7.peg.3040

7. Reduced azurin oxygen oxidoreductase (OAZUROX)
   Water + Nitric oxide + Oxidized azurin <=> 2 proton + Nitrite + Reduced azurin  (cytosol)
   Genes: g.1468.peg.3434 or g.1468.peg.637

8. Nitrate reductase (Menaquinol-8) (NO3R2)
   2 proton [cytosol] + Menaquinol 8 [cytosol] + Nitrate [cytosol] => Water [cytosol] + 2 proton [extracellular space] + Menaquinone 8 [cytosol] + Nitrite [cytosol]
   Genes: 439375.7.peg.3036 and 439375.7.peg.3037 and 439375.7.peg.3038 and 439375.7.peg.3039 and 439375.7.peg.3040

9. Ureidoglycolate hydrolase (UGLYCH), EC 3.5.1.116, 3.5.3.19
   Water + 2 proton + (-)-Ureidoglycolate => carbon dioxide + glyoxylate + 2 Ammonium  (cytosol)
   Genes: g.1468.peg.4816